1,3-propanediol biosynthesis (engineered) in an organism or community that the file does not name
Subsystem of GCA_000297775.1 (dienerlab/2026_strain_course), a genome-scale metabolic model of an organism or community that the file does not name. It holds 8 reactions and 2 genes.

- D-glucose-6-phosphate <-> D-fructose-6-phosphate in the cytosol. D-glucose-6-phosphate aldose-ketose-isomerase (EC 5.3.1.9), encoded by JH815514_1_108. KEGG R00771; MetaNetX MNXR106678.
- beta-D-Glucose 6-phosphate <-> D-fructose-6-phosphate in the cytosol. beta-D-Glucose 6-phosphate ketol-isomerase (EC 5.3.1.9), encoded by JH815514_1_108.
- D-fructose-1,6-bisphosphate <-> Glycerone-phosphate + Glyceraldehyde3-phosphate in the cytosol. D-fructose-1,6-bisphosphate D-glyceraldehyde-3-phosphate-lyase (glycerone-phosphate-forming) (EC 4.1.2.13), encoded by JH815522_1_25. KEGG R01068; MetaNetX MNXR99459.
- Sedoheptulose 1,7-bisphosphate <-> Glycerone-phosphate + D-Erythrose4-phosphate in the cytosol. Sedoheptulose 1,7-bisphosphate D-glyceraldehyde-3-phosphate-lyase (EC 4.1.2.13), encoded by JH815522_1_25. KEGG R01829; MetaNetX MNXR99461.
- D-fructose-1-phosphate <-> Glycerone-phosphate + D-Glyceraldehyde in the cytosol. D-Fructose 1-phosphate D-glyceraldehyde-3-phosphate-lyase (EC 4.1.2.13), encoded by JH815522_1_25. KEGG R02568; MetaNetX MNXR99460.
- 1,6-di-O-phosphonato-beta-D-fructofuranose <-> Glycerone-phosphate + Glyceraldehyde3-phosphate in the cytosol. beta-D-fructose-1,6-bisphosphate D-glyceraldehyde-3-phosphate-lyase (glycerone-phosphate-forming) (EC 4.1.2.13), encoded by JH815522_1_25.
- D-glucose-6-phosphate <-> beta-D-Glucose 6-phosphate in the cytosol. alpha-D-Glucose 6-phosphate ketol-isomerase (EC 5.3.1.9), encoded by JH815514_1_108.
- 6-O-phosphonato-alpha-D-glucopyranose <-> 6-O-phosphonato-beta-D-fructofuranose in the cytosol. alpha-D-Glucose 6-phosphate ketol-isomerase (EC 5.3.1.9), encoded by JH815514_1_108.

Genes: JH815514_1_108, JH815522_1_25